# Riboflavin metabolism - Mycobacterium avium subsp. paratuberculosis K-10
KEGG pathway mpa00740
Organism: Mycobacterium avium subsp. paratuberculosis K-10 (Prokaryotes > Bacteria > Actinomycetota > Mycobacterium)
Genes are placed on KEGG's reference pathway by orthology. The organism may not use every step.
Class: Metabolism > Metabolism of cofactors and vitamins

Riboflavin biosynthesis, plants and bacteria, GTP => riboflavin/FMN/FAD (module M00125, partly present):
1. GTP => 2,5-Diamino-6-(5-phospho-D-ribosylamino)pyrimidin-4(3H)-one. GTP + 4 H2O <=> Formate + 2,5-Diamino-6-(5-phospho-D-ribosylamino)pyrimidin-4(3H)-one + 2 Orthophosphate (R00425, EC 3.5.4.25). Catalysed by 3,4-dihydroxy 2-butanone 4-phosphate synthase / GTP cyclohydrolase II: ribA2 (MAP_1140).
2. 2,5-Diamino-6-(5-phospho-D-ribosylamino)pyrimidin-4(3H)-one => 5-Amino-6-(5'-phosphoribosylamino)uracil. 2,5-Diamino-6-(5-phospho-D-ribosylamino)pyrimidin-4(3H)-one + H2O <=> 5-Amino-6-(5'-phosphoribosylamino)uracil + Ammonia (R03459, EC 3.5.4.26). Catalysed by diaminohydroxyphosphoribosylaminopyrimidine deaminase / 5-amino-6-(5-phosphoribosylamino)uracil reductase: ribG (MAP_1136).
3. 5-Amino-6-(5'-phosphoribosylamino)uracil => 5-Amino-6-(5'-phospho-D-ribitylamino)uracil. 5-Amino-6-(5'-phospho-D-ribitylamino)uracil + NADP+ <=> 5-Amino-6-(5'-phosphoribosylamino)uracil + NADPH + H+ (R03458, EC 1.1.1.193). Catalysed by diaminohydroxyphosphoribosylaminopyrimidine deaminase / 5-amino-6-(5-phosphoribosylamino)uracil reductase: ribG.
4. 5-Amino-6-(5'-phospho-D-ribitylamino)uracil => 5-Amino-6-(1-D-ribitylamino)uracil. Reaction R07280. No gene is listed for this step.
5. New starting compound: D-Ribulose 5-phosphate => L-3,4-Dihydroxybutan-2-one 4-phosphate. D-Ribulose 5-phosphate <=> L-3,4-Dihydroxybutan-2-one 4-phosphate + Formate (R07281, EC 4.1.99.12). Catalysed by 3,4-dihydroxy 2-butanone 4-phosphate synthase / GTP cyclohydrolase II: ribA2.
6. 5-Amino-6-(1-D-ribitylamino)uracil + L-3,4-Dihydroxybutan-2-one 4-phosphate => 6,7-Dimethyl-8-(D-ribityl)lumazine. 5-Amino-6-(1-D-ribitylamino)uracil + L-3,4-Dihydroxybutan-2-one 4-phosphate <=> 6,7-Dimethyl-8-(D-ribityl)lumazine + 2 H2O + Orthophosphate (R04457, EC 2.5.1.78). Catalysed by 6,7-dimethyl-8-ribityllumazine synthase: ribH (MAP_1141).
7. 6,7-Dimethyl-8-(D-ribityl)lumazine => Riboflavin. 2 6,7-Dimethyl-8-(D-ribityl)lumazine <=> Riboflavin + 5-Amino-6-(1-D-ribitylamino)uracil (R00066, EC 2.5.1.9). Catalysed by riboflavin synthase: ribC (MAP_1139).
8. Riboflavin => FMN. ATP + Riboflavin <=> ADP + FMN (R00549, EC 2.7.1.26). Catalysed by riboflavin kinase / FMN adenylyltransferase: ribF (MAP_2893c).
9. FMN => FAD. ATP + FMN <=> Diphosphate + FAD (R00161, EC 2.7.7.2). Catalysed by riboflavin kinase / FMN adenylyltransferase: ribF.

Further reactions:
Reduced FMN => Dimethylbenzimidazole. Reduced FMN + Oxygen <=> Dimethylbenzimidazole + D-Erythrose 4-phosphate + H2O (R09083, EC 1.13.11.79). Catalysed by 5,6-dimethylbenzimidazole synthase: MAP_3792c.
Dimethylallyl phosphate + Reduced FMN => Prenylated FMNH2. Dimethylallyl phosphate + Reduced FMN <=> Prenylated FMNH2 + Orthophosphate (R11225, EC 2.5.1.129). Catalysed by flavin prenyltransferase: MAP_1635c.

Compounds on the reference map, across all species:
FAD; GTP; FMN; D-Ribulose 5-phosphate; Dimethylallyl diphosphate; Riboflavin; Ribitol; Reduced riboflavin; 5-Amino-6-(5'-phosphoribosylamino)uracil; 2,5-Diamino-6-(5-phospho-D-ribosylamino)pyrimidin-4(3H)-one; FADH2; Prenol; Lumichrome; Reduced FMN; Dimethylbenzimidazole; 6,7-Dimethyl-8-(D-ribityl)lumazine; 5-Amino-6-(5'-phospho-D-ribitylamino)uracil; 5-Amino-6-(1-D-ribitylamino)uracil; 7-Hydroxy-6-methyl-8-ribityllumazine; L-3,4-Dihydroxybutan-2-one 4-phosphate; 2-Amino-5-formylamino-6-(5-phospho-D-ribosylamino)pyrimidin-4(3H)-one; 2,5-Diamino-6-(5-phospho-D-ribitylamino)pyrimidin-4(3H)-one; Dimethylallyl phosphate; Prenylated FMNH2

Related pathways:
Pentose phosphate pathway; Pentose and glucuronate interconversions; Purine metabolism; Porphyrin metabolism; Terpenoid backbone biosynthesis
